AGORA2 Escherichia coli KTE68: Drug metabolism
Organism: Escherichia coli KTE68
185 reactions and 4 genes.

reaction | equation | compartment | EC | gene rule | PMID
1HIBUP_S_GLCAASE: 1-hydroxy S-ibuprofen beta-glucuronidase | 1-hydroxy S-ibuprofen-glucuronide + H2O → 1-hydroxy S-ibuprofen + D-glucuronate + H+ | cytosol | - | 1182675.3.1879_56.peg | -
1HMDGLUC_GLCAASE: 1-OH-midazolam-glucuronide beta-glucuronidase | 1-OH-midazolam-glucuronide + H2O → 1-OH-midazolam + D-glucuronate | cytosol | - | 1182675.3.1879_56.peg | -
2HATVACIDGLUC_GLCAASE: 2-hydroxy-atorvastatin-acyl-glucuronide beta-glucuronidase | 2-hydroxy-atorvastatin-acyl-glucuronide + H2O → 2-hydroxy-atorvastatin-acid / ortho-hydroxy-atorvastatin acid + D-glucuronate + H+ | cytosol | - | 1182675.3.1879_56.peg | -
2HATVLACGLUC_GLCAASE: 2-hydroxy-atorvastatin-lactone-glucuronide beta-glucuronidase | 2-hydroxy-atorvastatin-lactone-glucuronide + H2O → 2-hydroxy-atorvastatin-lactone / ortho-hydroxy-atorvastatin lactone + D-glucuronate | cytosol | - | 1182675.3.1879_56.peg | -
2HIBUP_S_GLCAASE: 2-hydroxy-S-ibuprofen beta-glucuronidase | 2-hydroxy S-ibuprofen-glucuronide + H2O → 2-hydroxy-S-ibuprofen + D-glucuronate + H+ | cytosol | - | 1182675.3.1879_56.peg | -
2OH_CBZ_GLC_GLCAASE: 2-Hydroxy Carbamazepine Glucuronide beta-glucuronidase | 2-Hydroxy Carbamazepine Glucuronide + H2O → 2-Hydroxycarbamazepine + D-glucuronate | cytosol | - | 1182675.3.1879_56.peg | -
2OH_MTZ_GLC_GLCAASE: 2-Hydroxymetronidazole Glucuronide beta-glucuronidase | 2-Hydroxymetronidazole Glucuronide + H2O → 2-Hydroxymetronidazole + D-glucuronate | cytosol | - | 1182675.3.1879_56.peg | -
3HIBUP_S_GLCAASE: 3-hydroxy S-ibuprofen beta-glucuronidase | 3-hydroxy S-ibuprofen-glucuronide + H2O → 3-hydroxy S-ibuprofen + D-glucuronate + H+ | cytosol | - | 1182675.3.1879_56.peg | -
3OH_CBZ_GLC_GLCAASE: 3-Hydroxy Carbamazepine Glucuronide beta-glucuronidase | 3-Hydroxy Carbamazepine Glucuronide + H2O → 3-Hydroxycarbamazepine + D-glucuronate | cytosol | - | 1182675.3.1879_56.peg | -
3OH_DLOR_GLC_GLCAASE: 3-Hydroxydesloratadine Glucuronide beta-glucuronidase | 3-Hydroxydesloratadine Glucuronide + H2O → 3-Hydroxydesloratadine + D-glucuronate | cytosol | - | 1182675.3.1879_56.peg | -
3OH_MDEA_GLC_GLCAASE: 3-Hydroxy N-Desethylamiodarone Glucuronide (3-Hydroxy_MDEA_Glc) (M15) beta-glucuronidase | 3-Hydroxy N-Desethylamiodarone Glucuronide (3-Hydroxy_MDEA_Glc) (M15) + H2O → 3-Hydroxy N-Desethylamiodarone (3-Hydroxy_MDEA) (M8) + D-glucuronate | cytosol | - | 1182675.3.1879_56.peg | -
3OH_MXN_GLC_GLCAASE: 3-Hydroxymorphinan O-Glucuronide beta-glucuronidase | 3-Hydroxymorphinan O-Glucuronide + H2O → 3-Hydroxymorphinan + D-glucuronate | cytosol | - | 1182675.3.1879_56.peg | -
4DH_TPNO_1GLC_GLCAASE: 4-Dehydroxytempol 1-O-Glucuronide beta-glucuronidase | 4-Dehydroxytempol 1-O-Glucuronide + H2O → 4-Dehydroxytempol + D-glucuronate + H+ | cytosol | - | 1182675.3.1879_56.peg | -
4HMDGLUC_GLCAASE: 4-OH-midazolam-glucuronide beta-glucuronidase | 4-OH-midazolam-glucuronide + H2O → 4-OH-midazolam + D-glucuronate | cytosol | - | 1182675.3.1879_56.peg | -
4OH_DCF_GLC_GLCAASE: 4-Hydroxydiclofenac Glucuronide beta-glucuronidase | 4-Hydroxydiclofenac Glucuronide + H2O → 4-Hydroxydiclofenac + D-glucuronate + H+ | cytosol | - | 1182675.3.1879_56.peg | -
4OH_KP_GLC_GLCAASE: 4-Hydroxybenzyl Ketoprofen Glucuronide beta-glucuronidase | 4-Hydroxybenzyl Ketoprofen Glucuronide + H2O → 4-Hydroxybenzyl Ketoprofen + D-glucuronate + H+ | cytosol | - | 1182675.3.1879_56.peg | -
4OH_LEVOLE_GLC_GLCAASE: 4-Hydroxy Levamisole Glucuronide beta-glucuronidase | 4-Hydroxy Levamisole Glucuronide + H2O → 4-Hydroxy Levamisole (M1) + D-glucuronate | cytosol | - | 1182675.3.1879_56.peg | -
4OH_METH_GLC_GLCAASE: 4-Hydroxymethamphetamine Glucuronide beta-glucuronidase | 4-Hydroxymethamphetamine Glucuronide + H2O → 4-Hydroxymethamphetamine + D-glucuronate + H+ | cytosol | - | 1182675.3.1879_56.peg | -
4OH_PROPL_GLC_GLCAASE: 4-Hydroxypropranolol Glucuronide beta-glucuronidase | 4-Hydroxypropranolol Glucuronide + H2O → 4-Hydroxypropanolol + D-glucuronate | cytosol | - | 1182675.3.1879_56.peg | -
4OH_TRZ_GLC_GLCAASE: 4-Hydroxy Triazolam Glucuronide beta-glucuronidase | 4-Hydroxy Triazolam Glucuronide + H2O → 4-Hydroxytriazolam + D-glucuronate | cytosol | - | 1182675.3.1879_56.peg | -
4OH_VCZ_GLC_GLCAASE: 4-Hydroxyvoriconazole Glucuronide beta-glucuronidase | 4-Hydroxyvoriconazole Glucuronide + H2O → 4-Hydroxyvoriconazole + D-glucuronate + H+ | cytosol | - | 1182675.3.1879_56.peg | -
56DFURADH: Dihydrouracil Dehydrogenase (NADP) (5,6-dihydro-fluorouracil) | 5,6-Dihydro-5-fluorouracil + NADP+ ⇌ 5-Fluorouracil + H+ + NADPH | cytosol | - | 1182675.3.2517_36.peg | -
5OHFVSGLU_GLCAASE: 5-hydroxy-fluvastatin-glucuronide beta-glucuronidase | 5-hydroxy-fluvastatin-glucuronide + H2O → 5-hydroxy-fluvastatin + D-glucuronate | cytosol | - | 1182675.3.1879_56.peg | -
5OH_SULFP_GLC_GLCAASE: 5-Hydroxy-Sulfapyridine-O-Glucuronide beta-glucuronidase | 5-Hydroxy-Sulfapyridine-O-Glucuronide + H2O → 5-Hydroxy-Sulfapyridine + D-glucuronate + H+ | cytosol | - | 1182675.3.1879_56.peg | -
6BHGLZGLC_GLCAASE: 6-beta-OH-gliclazide-glucuronide beta-glucuronidase | 6-beta-OH-gliclazide-glucuronide + H2O → 6-beta-OH-gliclazide + D-glucuronate | cytosol | - | 1182675.3.1879_56.peg | -
6OHFVSGLU_GLCAASE: 6-hydroxy-fluvastatin-glucuronide beta-glucuronidase | 6-hydroxy-fluvastatin-glucuronide + H2O → 6-hydroxy-fluvastatin + D-glucuronate | cytosol | - | 1182675.3.1879_56.peg | -
7BHGLZ_GLCAASE: 7-beta-OH-gliclazide beta-glucuronidase | 7-beta-OH-gliclazide-glucuronide + H2O → 7-beta-OH-gliclazide + D-glucuronate | cytosol | - | 1182675.3.1879_56.peg | -
7OH_EFV_GLC_GLCAASE: 7-hydroxy-Efavirenz Glucuronide beta-glucuronidase | 7-hydroxy-Efavirenz Glucuronide + H2O → 7-hydroxy-Efavirenz + D-glucuronate + H+ | cytosol | - | 1182675.3.1879_56.peg | -
814DIOH_EFV_GLC_GLCAASE: 8 14-Dihydroxyefavirenz Glucuronide beta-glucuronidase | 8,14-Dihydroxyefavirenz Glucuronide + H2O → 8,14-Dihydroxyefavirenz + D-glucuronate + H+ | cytosol | - | 1182675.3.1879_56.peg | -
8OH_EFV_GLC_GLCAASE: 8-hydroxy-Efavirenz Glucuronide beta-glucuronidase | 8-hydroxy-Efavirenz Glucuronide + H2O → 8-hydroxy-Efavirenz + D-glucuronate + H+ | cytosol | - | 1182675.3.1879_56.peg | -
AC5ASAc: 5-aminosalicylic acid acetylation | 5-Aminosalicylic Acid (Mesalamine) + Acetyl-CoA → N-Acetyl-5-Aminosalicylic Acid + CoA | cytosol | - | 1182675.3.1679_48.peg | -
ACMPGLU_GLCAASE: Acetaminophen glucuronide beta-glucuronidase | Acetaminophen glucuronide + H2O → acetaminophen/ paracetamol + D-glucuronate | cytosol | - | 1182675.3.1879_56.peg | -
ACMP_GLC_GLCAASE: Acetaminophen Glucuronide beta-glucuronidase | Acetaminophen Glucuronide + H2O → acetaminophen/ paracetamol + D-glucuronate | cytosol | - | 1182675.3.1879_56.peg | -
AC_AMN_B_GLY_GLC_GLCAASE: Acetyl 4-Aminobenzoylglycine Glucuronide beta-glucuronidase | Acetyl 4-Aminobenzoylglycine Glucuronide + H2O → Acetyl 4-Aminobenzoylglycine + D-glucuronate | cytosol | - | 1182675.3.1879_56.peg | -
ALKP_R788epp: Glycerone Phosphate Phosphohydrolase (Fostamatinib), periplasmatic | O2 [periplasm] + R788 (Fostamatinib) [periplasm] → CO2 [periplasm] + H+ [cytosol] + phosphate [cytosol] + R406 [periplasm] | several | - | - | -
ALPZ_4OH_GLC_GLCAASE: 4-Hydroxyalprazolam Glucuronide beta-glucuronidase | 4-Hydroxyalprazolam Glucuronide + H2O → 4-Hydroxyalprazolam + D-glucuronate | cytosol | - | 1182675.3.1879_56.peg | -
ALPZ_AOH_GLC_GLCAASE: Alpha-Hydroxyalprazolam Glucuronide beta-glucuronidase | Alpha-Hydroxyalprazolam Glucuronide + H2O → Alpha-Hydroxyalprazolam + D-glucuronate | cytosol | - | 1182675.3.1879_56.peg | -
AM14_GLC_GLCAASE: Desmethylalfentanil Glucuronide (AM14 Glucuronide) beta-glucuronidase | Desmethylalfentanil Glucuronide (AM14 Glucuronide) + H2O → Desmethylalfentanil (AM14) + D-glucuronate + H+ | cytosol | - | 1182675.3.1879_56.peg | -
AM1CGLC_GLCAASE: AM1c-glucuronide (cyclosporine) beta-glucuronidase | AM1c-glucuronide (cyclosporine) + H2O → AM1c (cyclosporine) + D-glucuronate | cytosol | - | 1182675.3.1879_56.peg | -
AM5_GLC_GLCAASE: N-(4-Hydroxyphenyl)Propanamide Glucuronide (AM5 Glucuronide) beta-glucuronidase | N-(4-Hydroxyphenyl)Propanamide Glucuronide (AM5 Glucuronide) + H2O → N-(4-Hydroxyphenyl)Propanamide (AM5) + D-glucuronate + H+ | cytosol | - | 1182675.3.1879_56.peg | -
AM6_GLC_GLCAASE: Desmethylnoralfentanil Glucuronide (AM6 Glucuronide) beta-glucuronidase | Desmethylnoralfentanil Glucuronide (AM6 Glucuronide) + H2O → Desmethylnoralfentanil (AM6) + D-glucuronate + H+ | cytosol | - | 1182675.3.1879_56.peg | -
AMIO_C_GLC_GLCAASE: Carboxylamiodarone Glucuronide (M19) beta-glucuronidase | Carboxylamiodarone Glucuronide (M19) + H2O → Carboxylamiodarone (M12) + D-glucuronate + H+ | cytosol | - | 1182675.3.1879_56.peg | -
AMIO_GLC_GLCAASE: Amiodarone Glucuronide (M16) beta-glucuronidase | Amiodarone Glucuronide (M16) + H2O → Amiodarone + D-glucuronate + H+ | cytosol | - | 1182675.3.1879_56.peg | -
AMNTD_M6_GLC_GLCAASE: Amantadine M6 Glucuronide beta-glucuronidase | Amantadine M6 Glucuronide + H2O → Oxidation Product Of M3 M6 + D-glucuronate | cytosol | - | 1182675.3.1879_56.peg | -
AMN_B_GLY_GLC_GLCAASE: 4-Aminobenzoylglycine Glucuronide beta-glucuronidase | 4-Aminobenzoylglycine Glucuronide + H2O → 4-Aminobenzoylglycine + D-glucuronate | cytosol | - | 1182675.3.1879_56.peg | -
ATVACYLGLUC_GLCAASE: atorvastatin-acyl-glucuronide / G2 beta-glucuronidase | atorvastatin-acyl-glucuronide / G2 → atorvastatin-lactone + D-glucuronate | cytosol | - | 1182675.3.1879_56.peg | -
ATVETHGLUC_GLCAASE: atorvastatin-ether-glucuronide -G1 beta-glucuronidase | atorvastatin-ether-glucuronide -G1 + 2 H2O → atorvastatin-acid + 2 D-glucuronate | cytosol | - | 1182675.3.1879_56.peg | -
ATVLACGLUC_GLCAASE: atorvastatin-lactone-ether-glucuronide / G3 beta-glucuronidase | atorvastatin-lactone-ether-glucuronide / G3 + H2O → atorvastatin-lactone + D-glucuronate | cytosol | - | 1182675.3.1879_56.peg | -
BHPM_GLC_GLCAASE: Bis-(P-Hydroxy-Phenyl)-Pyridyl-2-Methane Glucuronide beta-glucuronidase | Bis-(P-Hydroxy-Phenyl)-Pyridyl-2-Methane Glucuronide + H2O → (Bis-(P-Hydroxyphenyl)-Pyridyl-2-Methane + D-glucuronate + H+ | cytosol | - | 1182675.3.1879_56.peg | -
BILR_M10_GLCAASE: BILR M10 beta-glucuronidase | BILR M10 + H2O → BILR 355 + D-glucuronate + H+ | cytosol | - | 1182675.3.1879_56.peg | -
BILR_M12_GLCAASE: BILR M12 beta-glucuronidase | BILR M12 + H2O → BILR M7 + D-glucuronate + H+ | cytosol | - | 1182675.3.1879_56.peg | -
BILR_M15_GLCAASE: BILR M15 beta-glucuronidase | BILR M15 + H2O → BILR M14 + D-glucuronate + H+ | cytosol | - | 1182675.3.1879_56.peg | -
BILR_M16_GLCAASE: BILR M16 beta-glucuronidase | BILR M16 + H2O → BILR 355 + D-glucuronate + H+ | cytosol | - | 1182675.3.1879_56.peg | -
BSN_GLC_GLCAASE: Bosentan Glucuronide beta-glucuronidase | Bosentan Glucuronide + H2O → Bosentan + D-glucuronate + H+ | cytosol | - | 1182675.3.1879_56.peg | -
BZ_GLC_GLCAASE: Benzoic Acid Glucuronide beta-glucuronidase | Benzoic Acid Glucuronide + H2O → benzoate + D-glucuronate + H+ | cytosol | - | 1182675.3.1879_56.peg | -
CAP_NRepp: Chloramphenicol Microbiota nitroreduction, periplasmatic | Chloramphenicol [periplasm] + H+ [cytosol] + NADPH [cytosol] ⇌ H2O [cytosol] + NADP+ [cytosol] + Nitrosochloramphenicol [periplasm] | several | - | - | -
CARIBUP_S_GLCAASE: S-carboxy ibuprofen beta-glucuronidase | S-carboxy ibuprofen glucuronide + H2O → S-carboxy ibuprofen + D-glucuronate + H+ | cytosol | - | 1182675.3.1879_56.peg | -
CBZ_GLC_GLCAASE: Carbamazepine Glucuronide beta-glucuronidase | Carbamazepine Glucuronide + H2O → Carbamazepine + D-glucuronate | cytosol | - | 1182675.3.1879_56.peg | -
CCOuqpp: Cytochrome Cbb3 oxidase (Ubiquinol), periplasmatic | 4 H+ [cytosol] + 0.5 O2 [cytosol] + Ubiquinol-8 [cytosol] → H2O [cytosol] + 4 H+ [periplasm] + Ubiquinone-8 [cytosol] | several | - | - | -
CD6168_GLC_GLCAASE: CD6168 Glucuronide beta-glucuronidase | CD6168 Glucuronide + H2O → CD6168 + D-glucuronate + 2 H+ | cytosol | - | 1182675.3.1879_56.peg | -
CHLPHNCL_GLC_GLCAASE: Chloramphenicol 3-Glucuronide beta-glucuronidase | Chloramphenicol 3-Glucuronide + H2O → Chloramphenicol + D-glucuronate | cytosol | - | 1182675.3.1879_56.peg | -
CLCXB_C_GLC_GLCAASE: Carboxycelecoxib Glucuronide beta-glucuronidase | Carboxycelecoxib Glucuronide + H2O → Carboxycelecoxib + D-glucuronate + H+ | cytosol | - | 1182675.3.1879_56.peg | -
CLCXB_GLC_GLCAASE: Celecoxib Glucuronide beta-glucuronidase | Celecoxib Glucuronide + H2O → Celecoxib + D-glucuronate | cytosol | - | 1182675.3.1879_56.peg | -
CLOBI_GLC_GLCAASE: Clopidogrel Acyl-Beta-D-Glucuronide beta-glucuronidase | Clopidogrel Acyl-Beta-D-Glucuronide + H2O → Clopidogrel Carboxylic Acid + D-glucuronate | cytosol | - | 1182675.3.1879_56.peg | -
CVM1GLUC_GLCAASE: cerivastatin-M1-glucuronide beta-glucuronidase | cerivastatin-M1-glucuronide + H2O → cerivastatin-M1 + D-glucuronate | cytosol | - | 1182675.3.1879_56.peg | -
CVM23GLUC_GLCAASE: cerivastatin-M23-glucuronide beta-glucuronidase | cerivastatin-M23-glucuronide + H2O → cerivastatin-M23 + D-glucuronate | cytosol | - | 1182675.3.1879_56.peg | -
CZP_NRepp: Clonazepam Microbiota nitroreduction, periplasmatic | Clonazepam [periplasm] + 3 H+ [cytosol] + 3 NADPH [cytosol] ⇌ 7-Aminoclonazepam [periplasm] + 2 H2O [cytosol] + 3 NADP+ [cytosol] | several | - | - | -
DAA_GLC_GLCAASE: Deaminated Amiodarone Glucuronide (M14) beta-glucuronidase | Deaminated Amiodarone Glucuronide (M14) + H2O → Deaminated Amiodarone (M5) + D-glucuronate | cytosol | - | 1182675.3.1879_56.peg | -
DCF_GLC_GLCAASE: Diclofenac Acyl Glucuronide beta-glucuronidase | Diclofenac Acyl Glucuronide + H2O → Diclofenac + D-glucuronate + H+ | cytosol | - | 1182675.3.1879_56.peg | -
DDEA_GLC_GLCAASE: Di-N-Desethylamiodarone Glucuronide Conjugate (DDEA_Glc) beta-glucuronidase | Di-N-Desethylamiodarone Glucuronide Conjugate (DDEA_Glc) + H2O → Di-N-Desethylamiodarone (DDEA) + D-glucuronate | cytosol | - | 1182675.3.1879_56.peg | -
DES_ASTZL_GLC_GLCAASE: Desmethylastemozole Glucuronide beta-glucuronidase | Desmethylastemozole Glucuronide + H2O → Desmethylastemizole + D-glucuronate | cytosol | - | 1182675.3.1879_56.peg | -
DIGOXIN_GLC_GLCAASE: Digoxin 16-Glucuronide beta-glucuronidase | Digoxin 16-Glucuronide + H2O → Digoxin + D-glucuronate + H+ | cytosol | - | 1182675.3.1879_56.peg | -
DLB_GLC_GLCAASE: Deleobuvir Glucuronide beta-glucuronidase | Deleobuvir Glucuronide + H2O → Deleobuvir + D-glucuronate + 2 H+ | cytosol | - | 1182675.3.1879_56.peg | -
DNPZ_M11_GLCAASE: Donepezil Metabolite M11 beta-glucuronidase | Donepezil Metabolite M11 + H2O → 6-O-Desmethyldonepezil + D-glucuronate | cytosol | - | 1182675.3.1879_56.peg | -
DNPZ_M12_GLCAASE: Donepezil Metabolite M12 beta-glucuronidase | Donepezil Metabolite M12 + H2O → 5-O-Desmethyl Donepezil + D-glucuronate | cytosol | - | 1182675.3.1879_56.peg | -
DNPZ_M13_GLCAASE: Donepezil Metabolite M13 beta-glucuronidase | Donepezil Metabolite M13 + H2O → Donepezil Metabolite M9 + D-glucuronate | cytosol | - | 1182675.3.1879_56.peg | -
DNPZ_M14_GLCAASE: Donepezil Metabolite M14 beta-glucuronidase | Donepezil Metabolite M14 + H2O → Donepezil Metabolite M9 + D-glucuronate | cytosol | - | 1182675.3.1879_56.peg | -
DOH_ETR_GLC_GLCAASE: Etravarine Dihydroxylated Glucuronide beta-glucuronidase | Etravarine Dihydroxylated Glucuronide + H2O → Etravarine Dihydroxylated (M4, M5, M6) + D-glucuronate + H+ | cytosol | - | 1182675.3.1879_56.peg | -
DOH_VCZ_GLC_GLCAASE: Dihydroxyvoriconazole Glucuronide beta-glucuronidase | Dihydroxyvoriconazole Glucuronide + H2O → Dihydroxyvoriconazole + D-glucuronate + H+ | cytosol | - | 1182675.3.1879_56.peg | -
DXO_GLC_GLCAASE: Dextrorphan O-Glucuronide beta-glucuronidase | Dextrorphan O-Glucuronide + H2O → Dextrorphan + D-glucuronate + H+ | cytosol | - | 1182675.3.1879_56.peg | -
EFV_GLC_GLCAASE: Efavirenz Glucuronide beta-glucuronidase | Efavirenz Glucuronide + H2O → Efavirenz + D-glucuronate + H+ | cytosol | - | 1182675.3.1879_56.peg | -
ELTR_GLC_GLCAASE: Eltrombopag Glucuronide (M2) beta-glucuronidase | Eltrombopag Glucuronide (M2) + H2O → Eltrombopag + D-glucuronate + H+ | cytosol | - | 1182675.3.1879_56.peg | -
ELTR_M4_GLCAASE: Eltrombopag M4 (Glucuronide Conjugate) beta-glucuronidase | Eltrombopag M4 (Glucuronide Conjugate) + H2O → D-glucuronate + H+ + Sb_Y (Intermediate Of M4) | cytosol | - | 1182675.3.1879_56.peg | -
ESTRADIOLGLC_GLCAASE: Estradiol-17-glucuronide beta-glucuronidase | 17beta-estradiol 3-glucosiduronic acid + H2O → Estradiol c + D-glucuronate + H+ | cytosol | - | 1182675.3.1879_56.peg | -
ESTRIOLGLC_GLCAASE: Estriol-16-glucuronide beta-glucuronidase | 16-Glucuronide-estriol + H2O → Estriol c + D-glucuronate + H+ | cytosol | - | 1182675.3.1879_56.peg | -
ESTRONEGLC_GLCAASE: Estrone-3-glucuronide beta-glucuronidase | estrone 3-glucosiduronic acid + H2O → Estrone cytosol + D-glucuronate + H+ | cytosol | - | 1182675.3.1879_56.peg | -
EZTMB_GLC_GLCAASE: Ezetimibe Glucuronide beta-glucuronidase | Ezetimibe Glucuronide + H2O → Ezetimibe + D-glucuronate | cytosol | - | 1182675.3.1879_56.peg | -
FCSND: Cytosine Deaminase (5-Fluorocytosine) | 5-Fluorocytosine + H2O + H+ → 5-Fluorouracil + Ammonium | cytosol | - | 1182675.3.147.peg | -
FCSNDepp: Cytosine Deaminase (5-Fluorocytosine), periplasmatic | 5-Fluorocytosine + H2O + H+ → 5-Fluorouracil + Ammonium | periplasm | - | - | -
FVSGLUC_GLCAASE: fluvstatin-glucuronide beta-glucuronidase | fluvstatin-glucuronide + H2O → fluvastatin + D-glucuronate | cytosol | - | 1182675.3.1879_56.peg | -
FVSTETGLU_GLCAASE: des-isopropyl-dihydro-fluvastatin-tetranor-glucuronide beta-glucuronidase | des-isopropyl-dihydro-fluvastatin-tetranor-glucuronide + H2O → des-isopropyl-dihydro-fluvastatin-tetranor + D-glucuronate | cytosol | - | 1182675.3.1879_56.peg | -
GLTMN_GLC_GLCAASE: Galantamine Glucuronide beta-glucuronidase | Galantamine Glucuronide + H2O → D-glucuronate + Galantamine | cytosol | - | 1182675.3.1879_56.peg | -
GMFL_GLC_GLCAASE: Gemfibrozil 1-O-Beta-Glucuronide beta-glucuronidase | Gemfibrozil 1-O-Beta-Glucuronide + H2O → D-glucuronate + Gemfibrozil + H+ | cytosol | - | 1182675.3.1879_56.peg | -
GMFL_MIII_GLC_GLCAASE: M3 Glucuronide beta-glucuronidase | M3 Glucuronide + H2O → D-glucuronate + Gemfibrozil M3 (Benzoic Acid Metabolite) + H+ | cytosol | - | 1182675.3.1879_56.peg | -
GMFL_MII_GLC_GLCAASE: M2 Glucuronide beta-glucuronidase | M2 Glucuronide + H2O → D-glucuronate + Gemfibrozil M2 (Benzyl Alcohol Metabolite) + H+ | cytosol | - | 1182675.3.1879_56.peg | -
GMFL_MI_GLC_GLCAASE: M1 Glucuronide beta-glucuronidase | M1 Glucuronide + H2O → D-glucuronate + Gemfibrozil M1 (4-Ring Hydroxylated Metabolite) + H+ | cytosol | - | 1182675.3.1879_56.peg | -
GTACMP_GLCAASE: glucuronide-thiomethyl-acetaminophen conjugate beta-glucuronidase | glucuronide-thiomethyl-acetaminophen conjugate + H2O → D-glucuronate + thiomethyl-conjugate-acetaminophen | cytosol | - | 1182675.3.1879_56.peg | -
HKtpp: H+/K+ Gastric/Non-Gastric P-ATPase And ABC ATPase, periplasmatic | ATP [cytosol] + H2O [cytosol] + potassium [periplasm] → ADP [cytosol] + H+ [periplasm] + potassium [cytosol] + phosphate [cytosol] | several | 3.6.3.10, 3.6.3.12 | - | -
HST_37_DIGLC_GLCAASE: Hesperetin 3 7-Diglucuronide beta-glucuronidase | H2O + Hesperetin 3,7-Diglucuronide → D-glucuronate + Hesperetin 7-O-Glucuronide (Aglycone Of Hesperidin) | cytosol | - | 1182675.3.1879_56.peg | -
HST_7_GLC_GLCAASE: Hesperetin 7-O-Glucuronide (Aglycone Of Hesperidin) beta-glucuronidase | H2O + Hesperetin 7-O-Glucuronide (Aglycone Of Hesperidin) → D-glucuronate + Hesperetin | cytosol | - | 1182675.3.1879_56.peg | -
HST_37_DIGLC_GLCAASE2: Hesperetin 3 7-Diglucuronide beta-glucuronidase | H2O + Hesperetin 3,7-Diglucuronide → D-glucuronate + Hesperetin 3-O-Glucuronide (Aglycone Of Hesperidin) | cytosol | - | 1182675.3.1879_56.peg | -
HST_3_GLC_GLCAASE: Hesperetin 3-O-Glucuronide (Aglycone Of Hesperidin) beta-glucuronidase | H2O + Hesperetin 3-O-Glucuronide (Aglycone Of Hesperidin) → D-glucuronate + Hesperetin | cytosol | - | 1182675.3.1879_56.peg | -
HST_3GLC_7S_GLCAASE: Hesperetin 3-O-Glucuronide 7-Sulfate beta-glucuronidase | H2O + Hesperetin 3-O-Glucuronide 7-Sulfate → D-glucuronate + H+ + Hesperetin 7-O-Sulfate | cytosol | - | 1182675.3.1879_56.peg | -
HST_7GLC_3S_GLCAASE: Hesperetin 7-O-Glucuronide 3-Sulfate beta-glucuronidase | H2O + Hesperetin 7-O-Glucuronide 3-Sulfate → D-glucuronate + H+ + Hesperetin 3-O-Sulfate | cytosol | - | 1182675.3.1879_56.peg | -
IBUPGLUC_GLCAASE: ibuprofen acyl glucuronide beta-glucuronidase | H2O + ibuprofen acyl glucuronide → D-glucuronate + H+ + ibuprofen-S | cytosol | - | 1182675.3.1879_56.peg | -
IMN_GLC_GLCAASE: Indomethacin Glucuronide beta-glucuronidase | H2O + Indomethacin Glucuronide → D-glucuronate + H+ + Indomethacin | cytosol | - | 1182675.3.1879_56.peg | -
INV_M1_GLCAASE: Indanyl Glucuronide M1 beta-glucuronidase | H2O + Indanyl Glucuronide M1 → D-glucuronate + H+ + Indinavir | cytosol | - | 1182675.3.1879_56.peg | -
ISNZDAc: 5-aminosalicylic acid acetylation | Acetyl-CoA + Isoniazid ⇌ N-Acetylisoniazid + CoA | cytosol | - | 1182675.3.1679_48.peg | -
ISOSORBIDE_5MN_GLC_GLCAASE: Isosorbide 5-Mononitrate 2-Beta-D-Glucuronide beta-glucuronidase | H2O + Isosorbide 5-Mononitrate 2-Beta-D-Glucuronide → D-glucuronate + Isosorbide 5-Mononitrate | cytosol | - | 1182675.3.1879_56.peg | -
KPROFEN_GLC_GLCAASE: Ketoprofen Glucuronide beta-glucuronidase | H2O + Ketoprofen Glucuronide → D-glucuronate + H+ + Ketoprofen (2-(3-Benzoylphenyl)Propionic Acid) | cytosol | - | 1182675.3.1879_56.peg | -
LSTN1GLUC_GLCAASE: Losartan-N1-glucuronide beta-glucuronidase | H2O + Losartan-N1-glucuronide → D-glucuronate + H+ + Losartan | cytosol | - | 1182675.3.1879_56.peg | -
LSTNM4_GLCAASE: Losartan-M4 (glucuronide derivative) beta-glucuronidase | H2O + Losartan-M4 (glucuronide derivative) → D-glucuronate + H+ + Losartan-E3174/ losartan-M6 | cytosol | - | 1182675.3.1879_56.peg | -
LSTNM7_GLCAASE: Losartan-N2-glucuronide / Losartan-M7 beta-glucuronidase | H2O + Losartan-N2-glucuronide / Losartan-M7 → D-glucuronate + H+ + Losartan | cytosol | - | 1182675.3.1879_56.peg | -
MDZGLC_GLCAASE: Midazolam-glucuronide beta-glucuronidase | H2O + Midazolam-Glucuronide → D-glucuronate + H+ + Midazolam | cytosol | - | 1182675.3.1879_56.peg | -
MDZ_GLC_GLCAASE: Midazolam Glucuronide beta-glucuronidase | H2O + Midazolam Glucuronide → D-glucuronate + Midazolam | cytosol | - | 1182675.3.1879_56.peg | -
MISO_GLC_GLCAASE: Misonidazole Glucuronide beta-glucuronidase | H2O + Misonidazole Glucuronide → D-glucuronate + Misonidazole | cytosol | - | 1182675.3.1879_56.peg | -
MRPHN_3GLC_GLCAASE: Morphine 3-Glucuronide beta-glucuronidase | H2O + Morphine 3-Glucuronide → D-glucuronate + H+ + Morphine | cytosol | - | 1182675.3.1879_56.peg | -
MRPHN_6GLC_GLCAASE: Morphine 6-Glucuronide beta-glucuronidase | H2O + Morphine 6-Glucuronide → D-glucuronate + H+ + Morphine | cytosol | - | 1182675.3.1879_56.peg | -
MTZ_GLC_GLCAASE: Metronidazole Beta-D-Glucuronide beta-glucuronidase | H2O + Metronidazole Beta-D-Glucuronide → D-glucuronate + Metronidazole | cytosol | - | 1182675.3.1879_56.peg | -
NSLDP_M5_GLC_GLCAASE: Nisoldipine (M5) Glucuronide beta-glucuronidase | H2O + Nisoldipine (M5) Glucuronide → D-glucuronate + H+ + Nisoldipine (M5) | cytosol | - | 1182675.3.1879_56.peg | -
NVERP_GLC_GLCAASE: Norverapamil Glucuronide beta-glucuronidase | H2O + H+ + Norverapamil Glucuronide → D-glucuronate + Norverapamil | cytosol | - | 1182675.3.1879_56.peg | -
NVERPtepp: beta-glucuronidase reaction product export Norverapamil, periplasmatic | Norverapamil [cytosol] → Norverapamil [periplasm] | several | - | - | -
NZP_NRepp: Nitrazepam Microbiota nitroreduction, periplasmatic | 3 H+ [periplasm] + 3 NADPH [cytosol] + Nitrazepam, Benzalin, Neozepam [periplasm] ⇌ 7-Amino Nitrozepam [periplasm] + 2 H2O [periplasm] + 3 NADP+ [cytosol] | several | - | - | -
N_OH_PHTN_GLC_GLCAASE: N-Hydroxylated Phenacetin Glucuronide beta-glucuronidase | N-Hydroxylated Phenacetin Glucuronide + H2O → N-Hydroxylated Phenacetin + D-glucuronate | cytosol | - | 1182675.3.1879_56.peg | -
ODSM_EGLTMN_GLC_GLCAASE: O-Desmethylepigalantamine Glucuronide beta-glucuronidase | H2O + O-Desmethylepigalantamine Glucuronide → D-glucuronate + O-Desmethylepigalantamine | cytosol | - | 1182675.3.1879_56.peg | -
ODSM_GLTMN_GLC_GLCAASE: O-Desmethylgalantamine Glucuronide beta-glucuronidase | H2O + O-Desmethylgalantamine Glucuronide → D-glucuronate + O-Desmethylgalantamine | cytosol | - | 1182675.3.1879_56.peg | -
OH_ETR_GLC_GLCAASE: Etravarine Monohydroxylated Glucuronide (M7) beta-glucuronidase | H2O + Etravarine Monohydroxylated Glucuronide (M7) → D-glucuronate + H+ + Etravarine Monohydroxylated (M1, M2, M3) | cytosol | - | 1182675.3.1879_56.peg | -
OH_PBL_GLC_GLCAASE: Phenobarbital O-Glucuronide beta-glucuronidase | H2O + Phenobarbital O-Glucuronide → D-glucuronate + P-Hydroxyphenobarbital | cytosol | - | 1182675.3.1879_56.peg | -
PHPPA_GLC_GLCAASE: 3-(3-Hydroxyphenyl)Propionate Glucuronide beta-glucuronidase | H2O + 3-(3-Hydroxyphenyl)Propionate Glucuronide → D-glucuronate + p-hydroxyphenylpropionic acid | cytosol | - | 1182675.3.1879_56.peg | -
PHTN_GLC_GLCAASE: Phenacetin Glucuronide beta-glucuronidase | H2O + Phenacetin Glucuronide → N-Hydroxylated Phenacetin + D-glucuronate | cytosol | - | 1182675.3.1879_56.peg | -
PROB_GLC_GLCAASE: Probenecid Acyl Beta-D-Glucuronide beta-glucuronidase | H2O + Probenecid Acyl Beta-D-Glucuronide → D-glucuronate + H+ + Probenecid | cytosol | - | 1182675.3.1879_56.peg | -
PRONT_GLC_GLCAASE: Prontosil Glucuronide beta-glucuronidase | H2O + Prontosil Glucuronide → D-glucuronate + Prontosil | cytosol | - | 1182675.3.1879_56.peg | -
PROPL_GLC_GLCAASE: Propranolol Glucuronide beta-glucuronidase | H2O + Propranolol Glucuronide → D-glucuronate + Propranolol | cytosol | - | 1182675.3.1879_56.peg | -
PRX_MII_GLC_GLCAASE: Paroxetine Mii Glucuronide beta-glucuronidase | H2O + Paroxetine Mii Glucuronide → D-glucuronate + H+ + Paroxetine Mii | cytosol | - | 1182675.3.1879_56.peg | -
PRX_MI_GLC_GLCAASE: Paroxetine Mi Glucuronide beta-glucuronidase | H2O + Paroxetine Mi Glucuronide → D-glucuronate + H+ + Paroxetine Mi | cytosol | - | 1182675.3.1879_56.peg | -
PTVSTGLUC_GLCAASE: pitavastatin-glucuronide beta-glucuronidase | 2 H2O + pitavastatin-glucuronide → 2 D-glucuronate + 2 H+ + pitavastatin | cytosol | - | 1182675.3.1879_56.peg | -
PVSGLUC_GLCAASE: pravastatin glucuronide beta-glucuronidase | H2O + pravastatin glucuronide → D-glucuronate + pravastatin | cytosol | - | 1182675.3.1879_56.peg | -
R406_GLC_GLCAASE: Lactam N-Glucuronide Of R406 beta-glucuronidase | H2O + Lactam N-Glucuronide Of R406 → D-glucuronate + H+ + R406 | cytosol | - | 1182675.3.1879_56.peg | -
R529_GLC_GLCAASE: Glucuronide R529 beta-glucuronidase | H2O + Glucuronide R529 → D-glucuronate + H+ + R529 | cytosol | - | 1182675.3.1879_56.peg | -
REGFNB_GLC_GLCAASE: Regorafenib-glucuronide beta-glucuronidase | H2O + regorafenib-N-ß-glucuronide → D-glucuronate + H+ + Regorafenib | cytosol | - | 1182675.3.1879_56.peg | -
REP_GLC_GLCAASE: Repaglinide Acyl-Beta-D-Glucuronide beta-glucuronidase | H2O + Repaglinide Acyl-Beta-D-Glucuronide → D-glucuronate + H+ + Repaglinide | cytosol | - | 1182675.3.1879_56.peg | -
RPN_104557_CB_GLC_GLCAASE: SKF 104557 Carbamyl Glucuronide beta-glucuronidase | H2O + SKF 104557 Carbamyl Glucuronide → CO2 + D-glucuronate + H+ + SKF 104557 (N-Despropyl Ropinirole) | cytosol | - | 1182675.3.1879_56.peg | -
RPN_96990_GLC_GLCAASE: SKF 96990 Glucuronide beta-glucuronidase | H2O + SKF 96990 Glucuronide → D-glucuronate + SKF 96990 | cytosol | - | 1182675.3.1879_56.peg | -
RPN_OH_GLC_GLCAASE: SKF 89124 Glucuronide beta-glucuronidase | H2O + SKF 89124 Glucuronide → D-glucuronate + Hydroxy Ropinirole | cytosol | - | 1182675.3.1879_56.peg | -
RSVGLUC_GLCAASE: rosuvastatin-glucuronide beta-glucuronidase | 2 H2O + rosuvastatin-glucuronide → 2 D-glucuronate + 2 H+ + rosuvastatin | cytosol | - | 1182675.3.1879_56.peg | -
R_6OH_WARF_GLC_GLCAASE: R-6-Hydroxywarfarin Glucuronate beta-glucuronidase | R-6-Hydroxywarfarin Glucuronate + H2O → R-6-Hydroxywarfarin + D-glucuronate + 2 H+ | cytosol | - | 1182675.3.1879_56.peg | -
R_7OH_WARF_GLC_GLCAASE: R-7-Hydroxy Warfarin Glucuronate beta-glucuronidase | R-7-Hydroxy Warfarin Glucuronate + H2O → R-7-Hydroxywarfarin + D-glucuronate + 2 H+ | cytosol | - | 1182675.3.1879_56.peg | -
R_8OH_WARF_GLC_GLCAASE: R-8-Hydroxywarfarin Glucuronate beta-glucuronidase | R-8-Hydroxywarfarin Glucuronate + H2O → R-8-Hydroxywarfarin + D-glucuronate + 2 H+ | cytosol | - | 1182675.3.1879_56.peg | -
SCH_488128_GLCAASE: SCH 488128 beta-glucuronidase | H2O + SCH 488128 → Ezetimibe + D-glucuronate | cytosol | - | 1182675.3.1879_56.peg | -
SCH_57871_GLC_GLCAASE: SCH 57871 Glucuronide beta-glucuronidase | H2O + SCH 57871 Glucuronide → D-glucuronate + SCH 57871 | cytosol | - | 1182675.3.1879_56.peg | -
SELRdmqpp: Selenate reductase (2-demethylmenaquinone), periplasmatic | 2-Demethylmenaquinol 8 [cytosol] + selenate [periplasm] → 2-Demethylmenaquinone 8 [cytosol] + H2O [periplasm] + selenite [periplasm] | several | - | - | -
SELRmqpp: Selenate reductase (Menaquinol), periplasmatic | Menaquinol 8 [cytosol] + selenate [periplasm] → H2O [periplasm] + Menaquinone 8 [cytosol] + selenite [periplasm] | several | - | - | -
SFND_1689_GLC_GLCAASE: Nw 1689 Acyl Glucuronide beta-glucuronidase | H2O + Nw 1689 Acyl Glucuronide → D-glucuronate + H+ + Nw 1689 (N-Dealkylated Safinamide) | cytosol | - | 1182675.3.1879_56.peg | -
SFTZ_GLC_GLCAASE: Sulfathiazole Glucuronide beta-glucuronidase | H2O + Sulfathiazole Glucuronide → D-glucuronate + Sulfathiazole | cytosol | - | 1182675.3.1879_56.peg | -
SIMVGLUC_GLCAASE: simvastatin-acyl-glucuronide beta-glucuronidase | H2O + simvastatin-acyl-glucuronide → D-glucuronate + H+ + simvastatin dihydroxy acid form | cytosol | - | 1182675.3.1879_56.peg | -
SMAP_GLC_GLCAASE: 2-Sulfamoylacetylphenol Glucuronide beta-glucuronidase | H2O + 2-Sulfamoylacetylphenol Glucuronide → D-glucuronate + H+ + 2-Sulfamoylacetylphenol | cytosol | - | 1182675.3.1879_56.peg | -
SN38G_GLCAASE: SN38 glucuronide beta-glucuronidase | H2O + SN38 glucuronide → D-glucuronate + H+ + SN-38 | cytosol | - | 1182675.3.1879_56.peg | -
SPZ_GLC_GLCAASE: Sulfinpyrazone Glucuronide beta-glucuronidase | H2O + Sulfinpyrazone Glucuronide → D-glucuronate + Sulfinpyrazone | cytosol | - | 1182675.3.1879_56.peg | -
SPZ_SFN_GLC_GLCAASE: Sulfinpyrazone Sulfone Glucuronide beta-glucuronidase | H2O + Sulfinpyrazone Sulfone Glucuronide → D-glucuronate + Sulfinpyrazone Sulfone | cytosol | - | 1182675.3.1879_56.peg | -
STG_M3_GLCAASE: Sitagliptin M3 (Ether Glucuronide Conjugate Of A Hydroxylated Derivative) beta-glucuronidase | H2O + Sitagliptin M3 (Ether Glucuronide Conjugate Of A Hydroxylated Derivative) → D-glucuronate + Sitagliptin | cytosol | - | 1182675.3.1879_56.peg | -
STG_M4_GLCAASE: Sitagliptin M4 (N-Carbomyl Glucuronide Conjugate) beta-glucuronidase | H2O + H+ + Sitagliptin M4 (N-Carbomyl Glucuronide Conjugate) → CO2 + D-glucuronate + Sitagliptin | cytosol | - | 1182675.3.1879_56.peg | -
S_4OH_WARF_GLC_GLCAASE: S-4-Hydroxywarfarin Glucuronate beta-glucuronidase | S-4-Hydroxywarfarin Glucuronate + H2O → S-4-Hydroxywarfarin + D-glucuronate + 2 H+ | cytosol | - | 1182675.3.1879_56.peg | -
S_6OH_WARF_GLC_GLCAASE: S-6-Hydroxywarfarin Glucuronate beta-glucuronidase | S-6-Hydroxywarfarin Glucuronate + H2O → S-6-Hydroxywarfarin + D-glucuronate + 2 H+ | cytosol | - | 1182675.3.1879_56.peg | -
TAT_GLCAASE: N-(2-Methyl-3-Chlorophenyl)-Anthranilic Acid beta-glucuronidase | H2O + N-(2-Methyl-3-Chlorophenyl)-Anthranilic Acid → D-glucuronate + H+ + Tolfenamic Acid | cytosol | - | 1182675.3.1879_56.peg | -
TGZ_GLC_GLCAASE: Troglitazone Glucuronide beta-glucuronidase | H2O + Troglitazone Glucuronide → D-glucuronate + Troglitazone | cytosol | - | 1182675.3.1879_56.peg | -
THD2pp: NAD(P) transhydrogenase, periplasmatic | 2 H+ [periplasm] + NADH [cytosol] + NADP+ [cytosol] → 2 H+ [cytosol] + NAD+ [cytosol] + NADPH [cytosol] | several | 1.6.1.1 | - | -
TLF_A_M1_GLCAASE: N-(2-Hydroxymethyl-3-Chlorophenyl)-Anthranilic Acid beta-glucuronidase | H2O + N-(2-Hydroxymethyl-3-Chlorophenyl)-Anthranilic Acid → D-glucuronate + H+ + Tolfenamic Acid 2 | cytosol | - | 1182675.3.1879_56.peg | -
TLF_A_M2_GLCAASE: N-(2-Hydroxymethyl-3-Chloro-4-Hydroxyphenyl)-Anthranilic Acid beta-glucuronidase | H2O + N-(2-Hydroxymethyl-3-Chloro-4-Hydroxyphenyl)-Anthranilic Acid → D-glucuronate + H+ + Tolfenamic Acid 2A | cytosol | - | 1182675.3.1879_56.peg | -
TLF_A_M3_GLCAASE: N-(2-Formyl-3-Chlorophenyl) Anthranilic Acid beta-glucuronidase | H2O + N-(2-Formyl-3-Chlorophenyl) Anthranilic Acid → D-glucuronate + H+ + Tolfenamic Acid 3 | cytosol | - | 1182675.3.1879_56.peg | -
TLF_A_M4A_GLCAASE: Tolfenamic Acid M4A beta-glucuronidase | H2O + Tolfenamic Acid M4A → D-glucuronate + H+ + Tolfenamic Acid 1A | cytosol | - | 1182675.3.1879_56.peg | -
TLF_A_M4_GLCAASE: N-(2-Methyl-3- Chloro-4-Hydroxyphenyl)-Anthranilic Acid beta-glucuronidase | H2O + N-(2-Methyl-3- Chloro-4-Hydroxyphenyl)-Anthranilic Acid → D-glucuronate + H+ + Tolfenamic Acid 1A | cytosol | - | 1182675.3.1879_56.peg | -
TLF_A_M5A_GLCAASE: Tolfenamic Acid M5A beta-glucuronidase | H2O + Tolfenamic Acid M5A → D-glucuronate + Tolfenamic Acid 1B | cytosol | - | 1182675.3.1879_56.peg | -
TLF_A_M5B_GLCAASE: Tolfenamic Acid M5B beta-glucuronidase | H2O + Tolfenamic Acid M5B → D-glucuronate + N-(2-Methyl-3-Chloro-5-Hydroxyphenyl)-Anthranilic Acid | cytosol | - | 1182675.3.1879_56.peg | -
TLF_A_M5_GLCAASE: N-(2-Methyl-3-Chloro-5-Hydroxyphenyl)-Anthranilic Acid beta-glucuronidase | H2O + N-(2-Methyl-3-Chloro-5-Hydroxyphenyl)-Anthranilic Acid → D-glucuronate + H+ + Tolfenamic Acid 1B | cytosol | - | 1182675.3.1879_56.peg | -
TLF_A_M6_GLCAASE: N-(2-Carboxy-3-Chlorophenyl)-Anthranilic Acid beta-glucuronidase | H2O + N-(2-Carboxy-3-Chlorophenyl)-Anthranilic Acid → D-glucuronate + H+ + Tolfenamic Acid 4 | cytosol | - | 1182675.3.1879_56.peg | -
TLF_A_M9_GLCAASE: N-(2-Methyl-3-Chloro-4-Metoxyphenyl)-Anthranilic Acid beta-glucuronidase | H2O + N-(2-Methyl-3-Chloro-4-Metoxyphenyl)-Anthranilic Acid → D-glucuronate + H+ + Tolfenamic Acid 1X | cytosol | - | 1182675.3.1879_56.peg | -
TLMS_GLC_GLCAASE: Telmisartan Glucuronide beta-glucuronidase | H2O + Telmisartan Glucuronide → D-glucuronate + H+ + Telmisartan | cytosol | - | 1182675.3.1879_56.peg | -
TOLCP_AC_GLC_GLCAASE: Tolcapone N-Acetyl Amino Glucuronide beta-glucuronidase | H2O + Tolcapone N-Acetyl Amino Glucuronide → D-glucuronate + Tolcapone N-Acetyl Amino Metabolite | cytosol | - | 1182675.3.1879_56.peg | -
TOLCP_AM_GLC_GLCAASE: Tolcapone Amine Glucuronide beta-glucuronidase | H2O + Tolcapone Amine Glucuronide → D-glucuronate + Tolcapone Amine Derivative | cytosol | - | 1182675.3.1879_56.peg | -
TOLCP_GLC_GLCAASE: Tolcapone 3-Beta-D-Glucuronide beta-glucuronidase | H2O + Tolcapone 3-Beta-D-Glucuronide → D-glucuronate + Tolcapone | cytosol | - | 1182675.3.1879_56.peg | -
TPNO_1GLC_4G_GLCAASE: Tempol 1-O-Glucuronide And 4-O-Glucoside beta-glucuronidase | H2O + Tempol 1-O-Glucuronide And 4-O-Glucoside → D-glucuronate + H+ + Tempol 4-O-Glucoside | cytosol | - | 1182675.3.1879_56.peg | -
TPNO_4GLC_GLCAASE: Tempol 4-O-Glucuronide beta-glucuronidase | H2O + Tempol 4-O-Glucuronide → D-glucuronate + H+ + Tempol Hydroxylamine | cytosol | - | 1182675.3.1879_56.peg | -
TSACMGLUC_GLCAASE: thiomethyl-sulphoxide-acetaminophen-glucuronide beta-glucuronidase | H2O + thiomethyl-sulphoxide-acetaminophen-glucuronide → D-glucuronate + thiomethyl-sulphoxide-conjugate-acetaminophen | cytosol | - | 1182675.3.1879_56.peg | -
ELTR_M3_GLCAASE: Eltrombopag M3 (Glucuronide Conjugate) beta-glucuronidase | 2 S-Adenosyl-L-homocysteine + Eltrombopag M3 (Glucuronide Conjugate) + 4 H+ + 2 NADH → 2 S-Adenosyl-L-methionine + D-glucuronate + 2 NAD+ + Sb-611855 (Intermediate Of M3) | cytosol | - | 1182675.3.1879_56.peg | -
GLC3MEACP_GLCAASE: glucuronide-conjugate of 3-methoxy-acetaminophen beta-glucuronidase | S-Adenosyl-L-methionine + glucuronide-conjugate of 3-methoxy-acetaminophen + H2O → 3-methoxy-acetaminophen + S-Adenosyl-L-homocysteine + D-glucuronate + H+ | cytosol | - | 1182675.3.1879_56.peg | -